Cardiolipin Biosynthesis CL(18:1(11Z)/22:5(7Z,10Z,13Z,16Z,19Z)/22:6(4Z,7Z,10Z,13Z,16Z,19Z)/22:5(7Z,10Z,13Z,16Z,19Z)) (SMP0028850, PW029727)

Organism: Homo sapiens
Category: Metabolic

Description
Cardiolipin (CL) is an important component of the inner mitochondrial membrane where it constitutes about 20% of the total lipid composition. It is essential for the optimal function of numerous enzymes that are involved in mitochondrial energy metabolism. (Wikipedia) Cardiolipin biosynthesis occurs mainly in the mitochondria, but there also exists an alternative synthesis route for CDP-diacylglycerol that takes place in the endoplasmic reticulum. This second route may supplement this pathway. All membrane-localized enzymes are coloured dark green in the image. First, dihydroxyacetone phosphate (or glycerone phosphate) from glycolysis is used by the cytosolic enzyme glycerol-3-phosphate dehydrogenase [NAD(+)] to synthesize sn-glycerol 3-phosphate. Second, the mitochondrial outer membrane enzyme glycerol-3-phosphate acyltransferase esterifies an acyl-group to the sn-1 position of sn-glycerol 3-phosphate to form 1-acyl-sn-glycerol 3-phosphate (lysophosphatidic acid or LPA). Third, the enzyme 1-acyl-sn-glycerol-3-phosphate acyltransferase converts LPA into phosphatidic acid (PA or 1,2-diacyl-sn-glycerol 3-phosphate) by esterifying an acyl-group to the sn-2 position of the glycerol backbone. PA is then transferred to the inner mitochondrial membrane to continue cardiolipin synthesis. Fourth, magnesium-dependent phosphatidate cytidylyltransferase catalyzes the conversion of PA into CDP-diacylglycerol. Fifth, CDP-diacylglycerol--glycerol-3-phosphate 3-phosphatidyltransferase synthesizes phosphatidylglycerophosphate (PGP). Sixth, phosphatidylglycerophosphatase and protein-tyrosine phosphatase dephosphorylates PGP to form phosphatidylglycerol (PG). Last, cardiolipin synthase catalyzes the synthesis of cardiolipin by transferring a phosphatidyl group from a second CDP-diacylglycerol to PG. It requires a divalent metal cation cofactor.

Proteins
Phosphatidate cytidylyltransferase 2 (CDS2, O95674); Cardiolipin synthase (CRLS1, Q9UJA2); CDP-diacylglycerol--glycerol-3-phosphate 3-phosphatidyltransferase, mitochondrial (PGS1, Q32NB8); Glycerol-3-phosphate acyltransferase 1, mitochondrial (GPAM, Q9HCL2); Glycerol-3-phosphate dehydrogenase [NAD(+)], cytoplasmic (GPD1, P21695); Phosphatidylglycerophosphatase and protein-tyrosine phosphatase 1 (PTPMT1, Q8WUK0); 1-acyl-sn-glycerol-3-phosphate acyltransferase epsilon (AGPAT5, Q9NUQ2)

Metabolites
CDP-DG(18:1(11Z)/22:5(7Z,10Z,13Z,16Z,19Z)); CDP-DG(22:6(4Z,7Z,10Z,13Z,16Z,19Z)/22:5(7Z,10Z,13Z,16Z,19Z)); CL(18:1(11Z)/22:5(7Z,10Z,13Z,16Z,19Z)/22:6(4Z,7Z,10Z,13Z,16Z,19Z)/22:5(7Z,10Z,13Z,16Z,19Z)); Clupanodonoyl-CoA; Coenzyme A; Cytidine monophosphate; Cytidine triphosphate; Dihydroxyacetone phosphate; Glycerol 3-phosphate; Hydrogen Ion; LPA(18:1(11Z)/0:0); NAD; NADH; PA(18:1(11Z)/22:5(7Z,10Z,13Z,16Z,19Z)); PG(18:1(11Z)/22:5(7Z,10Z,13Z,16Z,19Z)); PGP(18:1(11Z)/22:5(7Z,10Z,13Z,16Z,19Z)); Phosphate; Pyrophosphate; Water; cis-Vaccenoyl-CoA

Reactions
1. NADH + Dihydroxyacetone phosphate + Hydrogen Ion => NAD + Glycerol 3-phosphate; catalyst: Glycerol-3-phosphate dehydrogenase [NAD(+)], cytoplasmic (GPD1)
2. Glycerol 3-phosphate + cis-Vaccenoyl-CoA => Coenzyme A + LPA(18:1(11Z)/0:0); catalyst: Glycerol-3-phosphate acyltransferase 1, mitochondrial (GPAM)
3. Clupanodonoyl-CoA + LPA(18:1(11Z)/0:0) => Coenzyme A + PA(18:1(11Z)/22:5(7Z,10Z,13Z,16Z,19Z)); catalyst: 1-acyl-sn-glycerol-3-phosphate acyltransferase epsilon (AGPAT5)
4. Cytidine triphosphate + PA(18:1(11Z)/22:5(7Z,10Z,13Z,16Z,19Z)) => CDP-DG(18:1(11Z)/22:5(7Z,10Z,13Z,16Z,19Z)) + Pyrophosphate; catalyst: Phosphatidate cytidylyltransferase 2 (CDS2); EC 2.7.7.41
5. CDP-DG(18:1(11Z)/22:5(7Z,10Z,13Z,16Z,19Z)) + Glycerol 3-phosphate => Cytidine monophosphate + PGP(18:1(11Z)/22:5(7Z,10Z,13Z,16Z,19Z)); catalyst: CDP-diacylglycerol--glycerol-3-phosphate 3-phosphatidyltransferase, mitochondrial (PGS1); EC 2.7.8.5
6. Water + PGP(18:1(11Z)/22:5(7Z,10Z,13Z,16Z,19Z)) => Phosphate + PG(18:1(11Z)/22:5(7Z,10Z,13Z,16Z,19Z)); catalyst: Phosphatidylglycerophosphatase and protein-tyrosine phosphatase 1 (PTPMT1)
7. PG(18:1(11Z)/22:5(7Z,10Z,13Z,16Z,19Z)) + CDP-DG(22:6(4Z,7Z,10Z,13Z,16Z,19Z)/22:5(7Z,10Z,13Z,16Z,19Z)) => Cytidine monophosphate + CL(18:1(11Z)/22:5(7Z,10Z,13Z,16Z,19Z)/22:6(4Z,7Z,10Z,13Z,16Z,19Z)/22:5(7Z,10Z,13Z,16Z,19Z)); catalyst: Cardiolipin synthase (CRLS1)

Linked pathways
Glycolysis via Dihydroxyacetone phosphate

References
PMID 16678169, PMID 21173190, PMID 22409430, PMID 18238778, PMID 16460752, PMID 24549054, PMID 7772607, PMID 14702039, PMID 17974005